Valine, leucine, and isoleucine metabolism in Helicobacter pylori NQ1707
Subsystem of AGORA2 Helicobacter pylori NQ1707, a genome-scale metabolic model of Helicobacter pylori NQ1707, version 2.01. It holds 12 reactions and 6 genes.
Reactions are grouped by the subsystem they have in other AGORA2 strains.

1. (R)-2,3-Dihydroxy-3-methylpentanoate:NADP+ oxidoreductase, EC 1.1.1.86
   (R)-2,3-Dihydroxy-3-methylpentanoate + NADP+ <=> (R)-3-Hydroxy-3-methyl-2-oxopentanoate + H+ + NADPH  (cytoplasm)
   Genes: WP_001207768.1 or HPNQ1707_RS01265 or WP_001207768.1 or HPNQ1707_RS01265
   MetaNetX MNXR83171

2. (S)-2-Aceto-2-hydroxybutanoate isomerase, EC 1.1.1.86, 5.4.99.3
   (S)-2-Aceto-2-hydroxybutanoate <=> (R)-3-Hydroxy-3-methyl-2-oxopentanoate  (cytoplasm)
   Genes: WP_001207768.1 or HPNQ1707_RS01265 or WP_001207768.1 or HPNQ1707_RS01265
   MetaNetX MNXR76597

3. Isoleucine Transaminase, EC 2.6.1.42
   2-Oxoglutarate + L-isoleucine <=> 3-methyl-2-oxopentanoate + L-glutamate  (cytoplasm)
   Genes: HPNQ1707_RS06615
   Rhea 24804; KEGG R02199; MetaNetX MNXR96228

4. 2-oxoisovalerate dehydrogenase (acylating; 3-methyl-2-oxopentanoate), EC 1.2.1.25
   3-methyl-2-oxopentanoate + CoA + NAD+ => 2-methylbutanoyl-CoA(4-) + CO2 + NADH  (cytoplasm)
   MetaNetX MNXR79602

5. Leucine Transaminase, EC 2.6.1.42, 2.6.1.6, 2.6.1.67
   2-Oxoglutarate + L-leucine <=> 4-methyl-2-oxopentanoate + L-glutamate  (cytoplasm)
   Genes: HPNQ1707_RS06615
   Rhea 18324; KEGG R01090; MetaNetX MNXR96229

6. 2-oxoisovalerate dehydrogenase (acylating; 4-methyl-2-oxopentaoate), EC 1.2.1.25
   4-methyl-2-oxopentanoate + CoA + NAD+ <=> CO2 + Isovaleryl-CoA + NADH  (cytoplasm)
   MetaNetX MNXR3955

7. Valine Transaminase, EC 2.6.1.42, 2.6.1.6
   2-Oxoglutarate + L-valine <=> 3-methyl-2-oxobutanoate + L-glutamate  (cytoplasm)
   Genes: HPNQ1707_RS06615
   KEGG R01214; MetaNetX MNXR96230

8. ketol-acid reductoisomerase (2,3-dihydroxy-3-methylbutanoate), EC 1.1.1.86
   (R)-2,3-Dihydroxy-3-methylbutanoate + NADP+ <=> (S)-2-Acetolactate + H+ + NADPH  (cytoplasm)
   Genes: WP_001207768.1 or HPNQ1707_RS01265 or HPNQ1707_RS01265 or WP_001207768.1
   MetaNetX MNXR69294

9. (S)-2-Acetolactate isomerase, EC 5.4.99.3, 1.1.1.86
   (S)-2-Acetolactate <=> 2-Oxo-3-hydroxyisovalerate  (cytoplasm)
   Genes: WP_001207768.1 or HPNQ1707_RS01265
   MetaNetX MNXR74397

10. ketol-acid reductoisomerase (2,3-dihydroxy-3-methylbutanoate), EC 1.1.1.86
   (R)-2,3-Dihydroxy-3-methylbutanoate + NADP+ <=> 2-Oxo-3-hydroxyisovalerate + H+ + NADPH  (cytoplasm)
   Genes: WP_001207768.1 or HPNQ1707_RS01265 or HPNQ1707_RS01265 or WP_001207768.1
   MetaNetX MNXR74267

11. 2-Methylacetyl-CoA thiolase, EC 2.3.1.16
   2-methylacetoacetyl-CoA(4-) + CoA => Acetyl-CoA + Propanoyl-CoA  (cytoplasm)
   Genes: HPNQ1707_RS04720
   MetaNetX MNXR342

12. 3-oxoacid CoA-transferase (Succinyl-CoA: acetoacetate), EC 2.8.3.5
   Acetoacetate + Succinyl-CoA <=> Acetoacetyl-CoA + Succinate  (cytoplasm)
   Genes: HPNQ1707_RS04710 or HPNQ1707_RS04715
   MetaNetX MNXR3946